Artificial reactions in Homo sapiens
Subsystem of ecModel_batch (SysBioChalmers/EnzymeConstrained_humanModels), a genome-scale metabolic model of Homo sapiens. It holds 7 reactions.

1. HMR_9725
   NADP+ [cytosol] + NADPH [nucleus] → NADP+ [nucleus] + NADPH [cytosol]

2. Protein pool for biomass reaction (HMR_10062)
   0.0721 glycyl-tRNA(gly) + 0.0801 L-alanyl-tRNA(ala) + 0.0512 L-arginyl-tRNA(arg) + 0.0375 L-asparaginyl-tRNA(asn) + 0.0556 L-aspartyl-tRNA(asp) + 0.0183 L-cysteinyl-tRNA(cys) + 0.0428 L-glutaminyl-tRNA(gln) + 0.0783 L-glutamyl-tRNA(glu) + 0.0228 L-histidyl-tRNA(his) + 0.0442 L-isoleucyl-tRNA(ile) + 0.0911 L-leucyl-tRNA(leu) + 0.0719 L-lysyl-tRNA(lys) + 0.0222 L-methionyl-tRNA(met) + 0.0368 L-phenylalanyl-tRNA(phe) + 0.051 L-prolyl-tRNA(pro) + 0.0661 L-seryl-tRNA(ser) + 0.0535 L-threonyl-tRNA(thr) + 0.0098 L-tryptophanyl-tRNA(trp) + 0.0281 L-tyrosyl-tRNA(tyr) + 0.0667 L-valyl-tRNA(val) → 0.0801 tRNA(ala) + 0.0512 tRNA(arg) + 0.0375 tRNA(asn) + 0.0556 tRNA(asp) + 0.0183 tRNA(cys) + 0.0428 tRNA(gln) + 0.0783 tRNA(glu) + 0.0721 tRNA(gly) + 0.0228 tRNA(his) + 0.0442 tRNA(ile) + 0.0911 tRNA(leu) + 0.0719 tRNA(lys) + 0.0222 tRNA(met) + 0.0368 tRNA(phe) + 0.051 tRNA(pro) + 0.0661 tRNA(ser) + 0.0535 tRNA(thr) + 0.0098 tRNA(trp) + 0.0281 tRNA(tyr) + 0.0667 tRNA(val) + protein pool biomass  (cytosol)

3. Generic human cell biomass reaction (biomass_human)
   45 ATP [cytosol] + 0.0267 DNA [nucleus] + 45 H2O [cytosol] + 0.1124 RNA [cytosol] + 0.4062 glycogen [cytosol] + 0.0012 cofactor pool biomass [cytosol] + 5.3375 protein pool biomass [cytosol] + 0.2212 lipid pool biomass [cytosol] + 0.4835 metabolite pool biomass [cytosol] → 45 H+ [cytosol] + 45 Pi [cytosol] + biomass [cytosol]

4. Lipid pool for biomass reaction (HMR_10063)
   0.1155 cholesterol + 0.0115 cholesterol-ester pool + 0.0205 CL pool + 0.5029 PC-LD pool + 0.1905 PE-LD pool + 0.0692 PI pool + 0.019 PS-LD pool + 0.0613 SM pool + 0.0096 PG-CL pool → lipid pool biomass  (cytosol)

5. Small metabolite pool for biomass reaction (HMR_10064)
   0.0043 (S)-dihydroorotate + 0.0014 2,3-bisphospho-D-glycerate + 0.0022 3-phospho-D-glycerate + 0.0025 3-phosphoserine + 0.0002 acetyl-CoA + 0.0033 ADP + 0.0046 AKG + 0.0404 alanine + 0.0002 AMP + 0.0015 arginine + 0.0012 asparagine + 0.0865 aspartate + 0.0271 ATP + 0.0034 citrate + 0.0234 CoA + 0.0052 CTP + 0.0005 cysteine + 0.0001 dAMP + 0.0002 dCMP + 0.0094 DHAP + 0.0088 fructose-1,6-bisphosphate + 0.0006 fructose-6-phosphate + 0.0028 fumarate + 0.0008 GAP + 0.0002 GDP + 0.0039 glucose-6-phosphate + 0.3694 glutamate + 0.0998 glutamine + 0.0215 glycine + 0.0001 GMP + 0.0179 GSH + 0.0001 GSSG + 0.0039 GTP + 0.0024 histidine + 0.0002 isocitrate + 0.0102 isoleucine + 0.0102 leucine + 0.0029 lysine + 0.0081 malate + 0.0037 methionine + 0.0029 NAD+ + 0.0004 NADH + 0.0002 NADP+ + 0.0004 NADPH + 0.0049 phenylalanine + 0.0102 phenylpyruvate + 0.0071 proline + 0.034 pyruvate + 0.0002 ribose-5-phosphate + 0.0282 serine + 0.0388 threonine + 0.001 tryptophan + 0.0054 tyrosine + 0.0008 UDP + 0.0088 UDP-glucose + 0.0006 UDP-glucuronate + 0.052 UDP-N-acetylglucosamine + 0.0102 UTP + 0.0088 valine → metabolite pool biomass  (cytosol)

6. Cofactors and vitamins pool for biomass reaction (HMR_10065)
   0.0345 11-cis-retinol [cytosol] + 0.0172 18-hydroxy-all-trans-retinoate [cytosol] + 0.0172 18-hydroxy-all-trans-retinoate [endoplasmic reticulum] + 0.0172 24-oxo-1alpha,23,25-trihydroxyvitamin D3 [cytosol] + 0.0172 24-oxo-1alpha,23,25-trihydroxyvitamin D3 [mitochondria] + 0.0172 25-hydroxyvitamin D3-26,23-lactone [cytosol] + 0.0172 25-hydroxyvitamin D3-26,23-lactone [mitochondria] + 0.0345 3-carboxy-alpha-chromanol [cytosol] + 0.0172 4-hydroxyvitamin A1 [cytosol] + 0.0172 4-hydroxyvitamin A1 [endoplasmic reticulum] + 0.0172 4-OH-13-cis-retinal [cytosol] + 0.0172 4-OH-13-cis-retinal [endoplasmic reticulum] + 0.0172 4-OH-retinal [cytosol] + 0.0172 4-OH-retinal [endoplasmic reticulum] + 0.0345 4-oxo-13-cis-retinoate [endoplasmic reticulum] + 0.0172 4-oxo-9-cis-retinal [cytosol] + 0.0172 4-oxo-9-cis-retinal [endoplasmic reticulum] + 0.0172 4-oxo-9-cis-retinoyl-beta-glucuronide [cytosol] + 0.0172 4-oxo-9-cis-retinoyl-beta-glucuronide [endoplasmic reticulum] + 0.0172 4-oxo-all-trans-retinoate [cytosol] + 0.0172 4-oxo-all-trans-retinoate [endoplasmic reticulum] + 0.0345 4-oxoretinol [cytosol] + 0.0345 5,8-epoxy-13-cis-retinoate [cytosol] + 0.0345 9-cis-retinol [cytosol] + 0.0345 biotin [cytosol] + 0.0345 cobamide-coenzyme [mitochondria] + 0.0345 FADH2 [cytosol] + 0.0345 gamma-CEHC-glucuronide [cytosol] + 0.0345 heme [mitochondria] + 0.0345 L-carnitine [cytosol] + 0.0345 lipoic acid [cytosol] + 0.0345 N-retinylidene-N-retinylethanolamine [cytosol] + 0.0345 pyridoxal-phosphate [cytosol] + 0.0345 riboflavin [cytosol] + 0.0345 tetrahydrobiopterin [cytosol] + 0.0345 THF [cytosol] + 0.0345 thiamin-PP [cytosol] + 0.0345 ubiquinol [mitochondria] → cofactor pool biomass [cytosol]

7. (reversible) (HMR_9725_REV)
   NADP+ [nucleus] + NADPH [cytosol] → NADP+ [cytosol] + NADPH [nucleus]